Methylglyoxal Metabolism in Escherichia coli (genome 562.64249)
Subsystem of BiGGr 562_64249, a genome-scale metabolic model of Escherichia coli (genome 562.64249). It holds 9 reactions and 10 genes.
The model file names no subsystems; reactions are grouped by the subsystem or pathway that their identifiers have in BiGG, VMH, KEGG or MetaCyc, so a group may be only a fragment of its pathway.

1. methylglyoxal synthase (MGSA), EC 4.2.3.3
   glycerone phosphate(2-) -> methylglyoxal + phosphate  (cytosol)
   Genes: PAGKAEPF_00474

2. lactoylglutathione lyase (LGTHL), EC 4.4.1.5
   glutathionate(1-) + methylglyoxal -> (R)-S-lactoylglutathionate(1-)  (cytosol)
   Genes: PAGKAEPF_01111

3. hydroxyacylglutathione hydrolase (GLYOX), EC 3.1.2.6
   H2O + (R)-S-lactoylglutathionate(1-) -> glutathionate(1-) + hydron + (R)-lactate  (cytosol)
   Genes: PAGKAEPF_04169

4. aldose reductase (methylglyoxal) (ALR2), EC 1.1.1, 1.1.1.-
   hydron + methylglyoxal + NADPH(4-) -> hydroxyacetone + NADP(3-)  (cytosol)
   Genes: PAGKAEPF_02530 or PAGKAEPF_04164 or PAGKAEPF_01256 or PAGKAEPF_02521

5. L-Lactaldehyde:NADP+ 1-oxidoreductase (LALDO3), EC 1.1.1.283, 1.2.1.49
   hydron + methylglyoxal + NADPH(4-) -> (S)-lactaldehyde + NADP(3-)  (cytosol)

6. D-Lactaldehyde:NAD+ 1-oxidoreductase (LALDO2x), EC 1.1.1.78, 1.1.1.79
   hydron + methylglyoxal + NADH(2-) -> (R)-lactaldehyde + NAD(1-)  (cytosol)
   Genes: PAGKAEPF_03495

7. aldose reductase (methylglyoxal) (nadh) (ALR2x)
   hydron + methylglyoxal + NADH(2-) -> hydroxyacetone + NAD(1-)  (cytosol)
   Genes: PAGKAEPF_01246

8. glyoxalase III (GLYOX3), EC 4.2.1.130
   H2O + methylglyoxal -> hydron + (R)-lactate  (cytosol)
   Genes: PAGKAEPF_01455

9. Aminoacetone:oxygen oxidoreductase(deaminating)(flavin-containing) (AACTOOR), EC 1.4.3.21, 1.4.3.4, 1.4.3.6
   ammonioacetone + H2O + dioxygen -> hydrogen peroxide + methylglyoxal + ammonium  (cytosol)